# Cardiolipin Biosynthesis CL(18:1(11Z)/18:1(11Z)/22:6(4Z,7Z,10Z,13Z,16Z,19Z)/22:5(4Z,7Z,10Z,13Z,16Z)) (SMP0070499, PW071515)

Organism: Mus musculus
Category: Metabolite Pathway / Metabolic
Propagated by homology from SMP0028603

## Summary
Cardiolipin (CL) is an important component of the inner mitochondrial membrane where it constitutes about 20% of the total lipid composition. It is essential for the optimal function of numerous enzymes that are involved in mitochondrial energy metabolism (Wikipedia). Cardiolipin biosynthesis occurs mainly in the mitochondria, but there also exists an alternative synthesis route for CDP-diacylglycerol that takes place in the endoplasmic reticulum. This second route may supplement this pathway. All membrane-localized enzymes are coloured dark green in the image. First, dihydroxyacetone phosphate (or glycerone phosphate) from glycolysis is used by the cytosolic enzyme glycerol-3-phosphate dehydrogenase [NAD(+)] to synthesize sn-glycerol 3-phosphate. Second, the mitochondrial outer membrane enzyme glycerol-3-phosphate acyltransferase esterifies an acyl-group to the sn-1 position of sn-glycerol 3-phosphate to form 1-acyl-sn-glycerol 3-phosphate (lysophosphatidic acid or LPA). Third, the enzyme 1-acyl-sn-glycerol-3-phosphate acyltransferase converts LPA into phosphatidic acid (PA or 1,2-diacyl-sn-glycerol 3-phosphate) by esterifying an acyl-group to the sn-2 position of the glycerol backbone. PA is then transferred to the inner mitochondrial membrane to continue cardiolipin synthesis. Fourth, magnesium-dependent phosphatidate cytidylyltransferase catalyzes the conversion of PA into CDP-diacylglycerol. Fifth, CDP-diacylglycerol--glycerol-3-phosphate 3-phosphatidyltransferase synthesizes phosphatidylglycerophosphate (PGP). Sixth, phosphatidylglycerophosphatase and protein-tyrosine phosphatase dephosphorylates PGP to form phosphatidylglycerol (PG). Last, cardiolipin synthase catalyzes the synthesis of cardiolipin by transferring a phosphatidyl group from a second CDP-diacylglycerol to PG. It requires a divalent metal cation cofactor.

## Proteins
Glycerol-3-phosphate acyltransferase 1, mitochondrial (Gpam, Q61586); Phosphatidylglycerophosphatase and protein-tyrosine phosphatase 1 (Ptpmt1, Q66GT5); CDP-diacylglycerol--glycerol-3-phosphate 3-phosphatidyltransferase, mitochondrial (Pgs1, Q8BHF7); Phosphatidate cytidylyltransferase 2 (Cds2, Q99L43); 1-acyl-sn-glycerol-3-phosphate acyltransferase epsilon (Agpat5, Q9D1E8); Cardiolipin synthase (CMP-forming) (Crls1, Q80ZM8); Glycerol-3-phosphate dehydrogenase [NAD(+)], cytoplasmic (Gpd1, P13707)

## Metabolites
CDP-DG(18:1(11Z)/18:1(11Z)); CDP-DG(22:6(4Z,7Z,10Z,13Z,16Z,19Z)/22:5(4Z,7Z,10Z,13Z,16Z)); CL(18:1(11Z)/18:1(11Z)/22:6(4Z,7Z,10Z,13Z,16Z,19Z)/22:5(4Z,7Z,10Z,13Z,16Z)); Coenzyme A; Cytidine monophosphate; Cytidine triphosphate; Dihydroxyacetone phosphate; Glycerol 3-phosphate; Hydrogen Ion; LPA(18:1(11Z)/0:0); NAD; NADH; PA(18:1(11Z)/18:1(11Z)); PG(18:1(11Z)/18:1(11Z)); PGP(18:1(11Z)/18:1(11Z)); Phosphate; Pyrophosphate; Water; cis-Vaccenoyl-CoA

## Reactions and transport
1. NADH + Dihydroxyacetone phosphate + Hydrogen Ion => NAD + Glycerol 3-phosphate; catalysed by Glycerol-3-phosphate dehydrogenase [NAD(+)], cytoplasmic (Gpd1)
2. Glycerol 3-phosphate + cis-Vaccenoyl-CoA => Coenzyme A + LPA(18:1(11Z)/0:0); catalysed by Glycerol-3-phosphate acyltransferase 1, mitochondrial (Gpam)
3. LPA(18:1(11Z)/0:0) + cis-Vaccenoyl-CoA => Coenzyme A + PA(18:1(11Z)/18:1(11Z)); catalysed by 1-acyl-sn-glycerol-3-phosphate acyltransferase epsilon (Agpat5)
4. Transport: PA(18:1(11Z)/18:1(11Z)) [Mitochondrial Outer Membrane] => PA(18:1(11Z)/18:1(11Z)) [Mitochondrial Inner Membrane]
5. Cytidine triphosphate + PA(18:1(11Z)/18:1(11Z)) => Pyrophosphate + CDP-DG(18:1(11Z)/18:1(11Z)); catalysed by Phosphatidate cytidylyltransferase 2 (Cds2); EC 2.7.7.41
6. CDP-DG(18:1(11Z)/18:1(11Z)) + Glycerol 3-phosphate => Cytidine monophosphate + PGP(18:1(11Z)/18:1(11Z)); catalysed by CDP-diacylglycerol--glycerol-3-phosphate 3-phosphatidyltransferase, mitochondrial (Pgs1); EC 2.7.8.5
7. Water + PGP(18:1(11Z)/18:1(11Z)) => Phosphate + PG(18:1(11Z)/18:1(11Z)); catalysed by Phosphatidylglycerophosphatase and protein-tyrosine phosphatase 1 (Ptpmt1)
8. CDP-DG(22:6(4Z,7Z,10Z,13Z,16Z,19Z)/22:5(4Z,7Z,10Z,13Z,16Z)) + PG(18:1(11Z)/18:1(11Z)) => Cytidine monophosphate + CL(18:1(11Z)/18:1(11Z)/22:6(4Z,7Z,10Z,13Z,16Z,19Z)/22:5(4Z,7Z,10Z,13Z,16Z)); catalysed by Cardiolipin synthase (CMP-forming) (Crls1)

## Linked pathways
Glycolysis via Dihydroxyacetone phosphate

## References
PMID 22409430